AGORA2 Staphylococcus aureus M0927: ROS detoxification
Organism: Staphylococcus aureus M0927
3 reactions and 8 genes.

reaction | equation | compartment | EC | gene rule | PMID
SPODM: Superoxide Dismutase | 2 H+ + 2 superoxide -> Hydrogen peroxide + O2 | cytosol | 1.15.1.1 | (B470_RS14785 or B470_RS04490) or (B470_RS14785 or B470_RS04490) | -
THIORDXi: hydrogen peroxide reductase (thioredoxin) | Hydrogen peroxide + Reduced thioredoxin -> 2 H2O + Oxidized thioredoxin | cytosol | 1.11.1.7 | B470_RS08420 or B470_RS16995 or B470_RS11360 or B470_RS12760 or B470_RS11330 | -
r0010: Hydrogen-Peroxide:Hydrogen-Peroxide Oxidoreductase Ec:1.11.1.6 | 2 Hydrogen peroxide -> 2 H2O + O2 | cytosol | 1.11.1.6 | B470_RS13720 | -

Genes: B470_RS14785, B470_RS04490, B470_RS08420, B470_RS16995, B470_RS11360, B470_RS12760, B470_RS11330, B470_RS13720